Organism: Saccharomyces cerevisiae
Category: Metabolite Pathway / Metabolic

Description:
The biosynthesis of cardiolipin (CL) begins in the endoplasmic reticulum. Glycerone phosphate interacts with an NADPH resulting in the release of NADP and glycerol 3-phosphate. Glycerol 3-phosphate reacts with glycerol-3-phosphate O-acyltransferase resulting in the release of 1-acyl-sn-glycerol 3-phosphate (lysophosphatidic acid or LysoPA). The resulting compound reacts with an acyl-CoA via lysophosphatidate acyltransferase, resulting in the release of a phosphatidic acid (PA or 1,2-diacyl-sn-glycerol 3-phosphate). Phosphatidic acid is transported to the mitochondrial outer membrane. Once in, it gets transported into the mitochondrial inner membrane. The phosphatidic acid reacts with cytidine triphosphate through a phosphatidate cytidyltransferase resulting in the release of a CDP-diacylglycerol (CDP-DG). The resulting compound reacts with a glycerol 3-phosphate through a CDP-diacylglycerol-glycerol-3-phosphate 3-phosphatidyltransferase resulting in the release of cytidine monophosphate and phosphatidylglycerophosphate (PGP). PGP reacts with phosphatidylglycerophosphatase GEP4 resulting in the release of phosphatidylglycerol (PG). PG reacts with a CDP-DG through a cardiolipin synthase resulting in the release of CL and cytidine monophosphate. Cardiolipin remodelling begins with the removal of an acyl chain to form 1-monolysocardiolipin (1-MLCL) via the lipase Cld1p. This is followed by the enzyme Taz1p transferring an acyl chain from a phospholipid (e.g. phosphatidylcholine) to reform cardiolipin.

Proteins:
Glycerol-3-phosphate O-acyltransferase 2 (GPT2, P36148); Glycerol-3-phosphate O-acyltransferase 1 (SCT1, P32784); acyl-CoA:lyso-phospholipid acyltransferase (ALE1, Q08548); Probable 1-acyl-sn-glycerol-3-phosphate acyltransferase (SLC1, P33333); Lipase 4 (TGL4, P36165); Lysophosphatidic acid:oleoyl-CoA acyltransferase 1 (LOA1, Q06508); Lipase 5 (TGL5, Q12043); CDP-diacylglycerol--glycerol-3-phosphate 3-phosphatidyltransferase (PGS1, P25578); Phosphatidate cytidylyltransferase, mitochondrial (TAM41, P53230); Phosphatidylglycerophosphatase GEP4, mitochondrial (GEP4, P38812); Protein UPS1, mitochondrial (UPS1, Q05776); Mitochondrial distribution and morphology protein 34 (MDM34, P53083); Phosphatidate cytidylyltransferase (CDS1, P38221); Mitochondrial distribution and morphology protein 35 (MDM35, O60200); Maintenance of mitochondrial morphology protein 1 (MMM1, P41800); Mitochondrial distribution and morphology protein 10 (MDM10, P18409); Mitochondrial distribution and morphology protein 12 (MDM12, Q92328); Cardiolipin synthase (CMP-forming) (CRD1, Q07560); lipase Cldp1 (CENPK1137D_3078, N1P9W4); transacylase Taz1p (CENPK1137D_1833, N1NWI7)

Metabolites:
(2E)-Hexadecenoyl-CoA; 1-MLCL(0:0/14:0/14:0/20:0); 1-palmitoylglycerol 3-phosphate; 2-MLCL(14:0/14:0/20:0/0:0); CDP-DG(12:0/14:0); CDP-DG(14:0/20:0); CL(12:0/14:0/14:0/20:0); Coenzyme A; Cytidine monophosphate; Cytidine triphosphate; Glycerol 3-phosphate; Glycerone phosphate; Hydrogen Ion; NADP; NADPH; PA(12:0/14:0); PG(16:0/16:0); PGP(16:0/16:0); Palmityl-CoA; Phosphate; Pyrophosphate; Water

Steps:
1. Hydrogen Ion + Glycerone phosphate + NADPH => NADP + Glycerol 3-phosphate
2. (2E)-Hexadecenoyl-CoA + Glycerol 3-phosphate => Coenzyme A + 1-palmitoylglycerol 3-phosphate; catalysed by Glycerol-3-phosphate O-acyltransferase (GPT2, SCT1)
3. Palmityl-CoA + 1-palmitoylglycerol 3-phosphate => Coenzyme A + PA(12:0/14:0); catalysed by oleoyl-CoA: lysophosphatidate acyltransferase (LOA1, ALE1, TGL4, SLC1, TGL5)
4. Transport: PA(12:0/14:0) [Mitochondrial Outer Membrane] => PA(12:0/14:0) [Inner Membrane]; transporter: Ups1/Mdm35p heterodimer (UPS1, MDM35)
5. Transport: PA(12:0/14:0) [Endoplasmic Reticulum] => PA(12:0/14:0) [Mitochondrial Outer Membrane]; transporter: ERMES COMPLEX (MMM1, MDM12, MDM10, MDM34)
6. Cytidine triphosphate + Hydrogen Ion + PA(12:0/14:0) => CDP-DG(12:0/14:0) + Pyrophosphate; catalysed by Phosphatidate cytidylyltransferase (CDS1, TAM41); EC 2.7.7.41
7. CDP-DG(12:0/14:0) + Glycerol 3-phosphate => Cytidine monophosphate + PGP(16:0/16:0) + Hydrogen Ion; catalysed by CDP-diacylglycerol--glycerol-3-phosphate 3-phosphatidyltransferase (PGS1); EC 2.7.8.5
8. Water + PGP(16:0/16:0) => PG(16:0/16:0) + Phosphate; catalysed by Phosphatidylglycerophosphatase GEP4, mitochondrial (GEP4); EC 3.1.3.27
9. PG(16:0/16:0) + CDP-DG(14:0/20:0) => Cytidine monophosphate + Hydrogen Ion + CL(12:0/14:0/14:0/20:0); catalysed by Cardiolipin synthase (CMP-forming) (CRD1); EC 2.7.8.41
10. CL(12:0/14:0/14:0/20:0) => CL(12:0/14:0/14:0/20:0) (the change is not specified)
11. CL(12:0/14:0/14:0/20:0) => 1-MLCL(0:0/14:0/14:0/20:0); catalysed by lipase Cldp1 (CENPK1137D_3078)
12. 1-MLCL(0:0/14:0/14:0/20:0) => 2-MLCL(14:0/14:0/20:0/0:0)
13. 2-MLCL(14:0/14:0/20:0/0:0) => 2-MLCL(14:0/14:0/20:0/0:0) (the change is not specified)
14. 2-MLCL(14:0/14:0/20:0/0:0) => CL(12:0/14:0/14:0/20:0); catalysed by transacylase Taz1p (CENPK1137D_1833)

References:
PMID 8196651, PMID 7961476, PMID 15210723, PMID 7476212, PMID 8789261, PMID 9169874, PMID 11544256, PMID 8196765, PMID 24374639, PMID 7608137, PMID 1332308, PMID 8972579, PMID 8203164

Pathway: Cardiolipin Biosynthesis CL(12:0/14:0/14:0/20:0) (SMP0005321, PW006119)